# Biosynthesis of secondary metabolites - Streptococcus gwangjuensis (part 2 of 2)
KEGG pathway sgw01110
Organism: Streptococcus gwangjuensis (Prokaryotes > Bacteria > Bacilli > Streptococcus)
Derived from the reference map by orthology, which does not show that the pathway is active here.

Further reactions:
* L-Cystathionine <=> L-Homocysteine. L-Cystathionine + H2O <=> L-Homocysteine + Ammonia + Pyruvate (R01286, EC 4.4.1.13). Catalysed by cysteine-S-conjugate beta-lyase: D7D53_05710.
* 2-(2'-Methylthio)ethylmalic acid <=> 3-(2'-Methylthio)ethylmalic acid (R08620, EC 4.2.1.170). Catalysed by 3-isopropylmalate/(R)-2-methylmalate dehydratase large subunit: leuC.
* 2-Oxo-5-methylthiopentanoic acid <=> Homomethionine. 2-Oxo-5-methylthiopentanoic acid + L-Amino acid <=> Homomethionine + 2-Oxo acid (R08622, EC 2.6.1.-). Catalysed by branched-chain amino acid aminotransferase: D7D53_02865.
* L-Homocysteine <=> L-Methionine. 5-Methyltetrahydropteroyltri-L-glutamate + L-Homocysteine <=> Tetrahydropteroyltri-L-glutamate + L-Methionine (R04405, EC 2.1.1.14). Catalysed by 5-methyltetrahydropteroyltriglutamate--homocysteine methyltransferase: D7D53_01155.
* 2-Phospho-D-glycerate <=> Phosphoenolpyruvate. 2-Phospho-D-glycerate <=> Phosphoenolpyruvate + H2O (R00658, EC 4.2.1.11). Catalysed by enolase 1/2/3: D7D53_03980.
* 2-Phospho-D-glycerate <=> 3-Phospho-D-glycerate (R01518, EC 5.4.2.11). Catalysed by 2,3-bisphosphoglycerate-dependent phosphoglycerate mutase: D7D53_01675, D7D53_06070.
* Ammonia <=> L-Glutamine. L-Glutamine + H2O <=> L-Glutamate + Ammonia (R00256, EC 6.3.5.5). Catalysed by carbamoyl-phosphate synthase large subunit: D7D53_02675; carbamoyl-phosphate synthase small subunit: D7D53_02670.
* L-Proline <=> (S)-1-Pyrroline-5-carboxylate. L-Proline + NAD+ <=> (S)-1-Pyrroline-5-carboxylate + NADH + H+ (R01248, EC 1.5.1.2). Catalysed by pyrroline-5-carboxylate reductase: proC (D7D53_03100).
* L-Proline <=> (S)-1-Pyrroline-5-carboxylate. L-Proline + NADP+ <=> (S)-1-Pyrroline-5-carboxylate + NADPH + H+ (R01251, EC 1.5.1.2). Catalysed by pyrroline-5-carboxylate reductase: proC.
* ATP + Glycerol <=> ADP + sn-Glycerol 3-phosphate (R00847, EC 2.7.1.30). Catalysed by glycerol kinase: glpK (D7D53_09370).
* Phosphatidate <=> CDP-diacylglycerol. CTP + Phosphatidate <=> Diphosphate + CDP-diacylglycerol (R01799, EC 2.7.7.41). Catalysed by phosphatidate cytidylyltransferase: D7D53_00135.
* Phosphatidate <=> 1-Acyl-sn-glycerol 3-phosphate. Phosphatidate + CoA <=> 1-Acyl-sn-glycerol 3-phosphate + Acyl-CoA (R02241, EC 2.3.1.51). Catalysed by 1-acyl-sn-glycerol-3-phosphate acyltransferase: D7D53_06025.
* ADP <=> ATP. ATP + NDP <=> ADP + Nucleoside triphosphate (R00331, EC 2.7.4.6). Catalysed by nucleoside-diphosphate kinase: D7D53_00185.
* L-Glutamate 5-semialdehyde <=> L-Glutamyl 5-phosphate. L-Glutamate 5-semialdehyde + Orthophosphate + NADP+ <=> L-Glutamyl 5-phosphate + NADPH + H+ (R03313, EC 1.2.1.41). Catalysed by glutamate-5-semialdehyde dehydrogenase: D7D53_03095.
* S-Adenosylmethioninamine + Putrescine <=> Spermidine. S-Adenosylmethioninamine + Putrescine <=> 5'-Methylthioadenosine + Spermidine (R01920, EC 2.5.1.16). Catalysed by spermidine synthase: D7D53_04275.
* sn-Glycerol 3-phosphate <=> Glycerone phosphate. sn-Glycerol 3-phosphate + NAD+ <=> Glycerone phosphate + NADH + H+ (R00842, EC 1.1.1.94). Catalysed by glycerol-3-phosphate dehydrogenase (NAD(P)+): D7D53_08075.
* sn-Glycerol 3-phosphate <=> Glycerone phosphate. sn-Glycerol 3-phosphate + NADP+ <=> Glycerone phosphate + NADPH + H+ (R00844, EC 1.1.1.94). Catalysed by glycerol-3-phosphate dehydrogenase (NAD(P)+): D7D53_08075.
* sn-Glycerol 3-phosphate <=> Glycerone phosphate. sn-Glycerol 3-phosphate + Oxygen <=> Glycerone phosphate + Hydrogen peroxide (R00846, EC 1.1.3.21). Catalysed by alpha-glycerophosphate oxidase: glpO (D7D53_09375).
* sn-Glycerol 3-phosphate <=> 1-Acyl-sn-glycerol 3-phosphate. Acyl phosphate + sn-Glycerol 3-phosphate <=> 1-Acyl-sn-glycerol 3-phosphate + Orthophosphate (R12241, EC 2.3.1.275). Catalysed by acyl phosphate:glycerol-3-phosphate acyltransferase: plsY (D7D53_02810).
* D-Ribulose 5-phosphate <=> D-Xylulose 5-phosphate (R01529, EC 5.1.3.1). Catalysed by ribulose-phosphate 3-epimerase: D7D53_07650.
* D-Fructose 6-phosphate <=> D-Fructose 1,6-bisphosphate. ATP + D-Fructose 6-phosphate <=> ADP + D-Fructose 1,6-bisphosphate (R00756, EC 2.7.1.11). Catalysed by 6-phosphofructokinase 1: pfkA (D7D53_03500).
* D-Fructose 1,6-bisphosphate <=> Glycerone phosphate + D-Glyceraldehyde 3-phosphate (R01068, EC 4.1.2.13). Catalysed by fructose-bisphosphate aldolase, class II: D7D53_01655.
* D-Glyceraldehyde 3-phosphate <=> Glycerone phosphate (R01015, EC 5.3.1.1). Catalysed by triosephosphate isomerase (TIM): D7D53_01530.
* D-Glyceraldehyde 3-phosphate <=> 3-Phospho-D-glyceroyl phosphate. D-Glyceraldehyde 3-phosphate + Orthophosphate + NAD+ <=> 3-Phospho-D-glyceroyl phosphate + NADH + H+ (R01061, EC 1.2.1.12). Catalysed by glyceraldehyde 3-phosphate dehydrogenase (phosphorylating): gap (D7D53_08235).
* D-Glyceraldehyde 3-phosphate + D-Fructose 6-phosphate <=> D-Erythrose 4-phosphate + D-Xylulose 5-phosphate. D-Fructose 6-phosphate + D-Glyceraldehyde 3-phosphate <=> D-Erythrose 4-phosphate + D-Xylulose 5-phosphate (R01067, EC 2.2.1.1). Catalysed by transketolase: tkt (D7D53_08275), D7D53_08480, D7D53_08485.
* D-Glyceraldehyde 3-phosphate + Sedoheptulose 7-phosphate <=> D-Xylulose 5-phosphate + D-Ribose 5-phosphate. Sedoheptulose 7-phosphate + D-Glyceraldehyde 3-phosphate <=> D-Ribose 5-phosphate + D-Xylulose 5-phosphate (R01641, EC 2.2.1.1). Catalysed by transketolase: tkt, D7D53_08480, D7D53_08485.
* D-Ribose 5-phosphate <=> 5-Phospho-alpha-D-ribose 1-diphosphate. ATP + D-Ribose 5-phosphate <=> AMP + 5-Phospho-alpha-D-ribose 1-diphosphate (R01049, EC 2.7.6.1). Catalysed by ribose-phosphate pyrophosphokinase: D7D53_03845, D7D53_08925.
* D-Ribose 5-phosphate <=> D-Ribulose 5-phosphate (R01056, EC 5.3.1.6). Catalysed by ribose 5-phosphate isomerase A: rpiA (D7D53_03275).
* 2-Oxoadipate <=> Glutaryl-CoA. 2-Oxoadipate + CoA + NAD+ <=> Glutaryl-CoA + CO2 + NADH + H+ (R01933, EC 1.2.1.-). Catalysed by dihydrolipoyl dehydrogenase: lpdA.
* Indole <=> L-Tryptophan. L-Serine + Indole <=> L-Tryptophan + H2O (R00674, EC 4.2.1.20). Catalysed by tryptophan synthase alpha chain: D7D53_06495; tryptophan synthase beta chain: trpB.
* L-Arginine <=> Agmatine. L-Arginine <=> Agmatine + CO2 (R00566, EC 4.1.1.19). Catalysed by arginine decarboxylase: D7D53_04280.
* Agmatine <=> N-Carbamoylputrescine. Agmatine + H2O <=> N-Carbamoylputrescine + Ammonia (R01416, EC 3.5.3.12). Catalysed by agmatine deiminase: aguA (D7D53_04260).
* Agmatine <=> N1-[(S)-3-amino-3-carboxypropyl]agmatine. N1-[(S)-3-amino-3-carboxypropyl]agmatine + NADP+ + H2O <=> Agmatine + L-Aspartate 4-semialdehyde + NADPH + H+ (R13291, EC 1.5.1.55). Catalysed by carboxyaminopropylagmatine dehydrogenase: D7D53_04270.
* N1-[(S)-3-amino-3-carboxypropyl]agmatine <=> N1-(3-Aminopropyl)agmatine. N1-[(S)-3-amino-3-carboxypropyl]agmatine <=> N1-(3-Aminopropyl)agmatine + CO2 (R13284, EC 4.1.1.127). Catalysed by carboxyaminopropylagmatine decarboxylase: nspC (D7D53_04265).
* Prephenate <=> 3-(4-Hydroxyphenyl)pyruvate. Prephenate + NAD+ <=> 3-(4-Hydroxyphenyl)pyruvate + CO2 + NADH + H+ (R01728, EC 1.3.1.12). Catalysed by prephenate dehydrogenase: D7D53_05270.
* D-Glucose 1-phosphate <=> alpha-D-Glucose 6-phosphate (R00959, EC 5.4.2.2). Catalysed by phosphoglucomutase: D7D53_03910.
* alpha-D-Glucose 6-phosphate <=> beta-D-Glucose 6-phosphate (R02739, EC 5.3.1.9). Catalysed by glucose-6-phosphate isomerase: D7D53_08045.
* beta-D-Glucose 6-phosphate <=> D-Glucono-1,5-lactone 6-phosphate. beta-D-Glucose 6-phosphate + NADP+ <=> D-Glucono-1,5-lactone 6-phosphate + NADPH + H+ (R02736, EC 1.1.1.363, 1.1.1.49). Catalysed by glucose-6-phosphate 1-dehydrogenase: D7D53_03750.
* D-Glucono-1,5-lactone 6-phosphate <=> 6-Phospho-D-gluconate. D-Glucono-1,5-lactone 6-phosphate + H2O <=> 6-Phospho-D-gluconate (R02035, EC 3.1.1.31). Catalysed by 6-phosphogluconolactonase: D7D53_04815.
* 6-Phospho-D-gluconate <=> D-Ribulose 5-phosphate. 6-Phospho-D-gluconate + NADP+ <=> D-Ribulose 5-phosphate + CO2 + NADPH + H+ (R01528, EC 1.1.1.44). Catalysed by 6-phosphogluconate dehydrogenase: gndA (D7D53_00710).
* 6-Phospho-D-gluconate <=> D-Ribulose 5-phosphate. 6-Phospho-D-gluconate + NAD+ <=> D-Ribulose 5-phosphate + CO2 + NADH + H+ (R10221, EC 1.1.1.343). Catalysed by 6-phosphogluconate dehydrogenase: gndA.
* beta-D-Glucose 6-phosphate <=> D-Glucono-1,5-lactone 6-phosphate. beta-D-Glucose 6-phosphate + NAD+ <=> D-Glucono-1,5-lactone 6-phosphate + NADH + H+ (R10907, EC 1.1.1.363). Catalysed by glucose-6-phosphate 1-dehydrogenase: D7D53_03750.
* alpha-D-Glucose 6-phosphate <=> beta-D-Fructose 6-phosphate (R02740, EC 5.3.1.9). Catalysed by glucose-6-phosphate isomerase: D7D53_08045.
* alpha-D-Glucose 6-phosphate <=> D-Fructose 6-phosphate (R13199, EC 5.3.1.9). Catalysed by glucose-6-phosphate isomerase: D7D53_08045.
* D-Glucose 1-phosphate <=> D-Glucose 6-phosphate (R08639, EC 5.4.2.2). Catalysed by phosphoglucomutase: D7D53_03910.
* D-Glucose 6-phosphate <=> D-Glucose. ATP + D-Glucose <=> ADP + D-Glucose 6-phosphate (R00299, EC 2.7.1.2). Catalysed by glucokinase: D7D53_05565.
* D-Glucose 6-phosphate <=> D-Fructose 6-phosphate (R00771, EC 5.3.1.9). Catalysed by glucose-6-phosphate isomerase: D7D53_08045.
* 1D-myo-Inositol 3-phosphate <=> myo-Inositol. 1D-myo-Inositol 3-phosphate + H2O <=> myo-Inositol + Orthophosphate (R01187, EC 3.1.3.25). Catalysed by myo-inositol-1(or 4)-monophosphatase: D7D53_05420.
* Starch <=> D-Glucose 1-phosphate. Starch + Orthophosphate <=> Amylose + D-Glucose 1-phosphate (R02111, EC 2.4.1.1). Catalysed by glycogen phosphorylase: glgP (D7D53_08380); 4-alpha-glucanotransferase: malQ (D7D53_08385); pullulanase: pulA (D7D53_03940).
* Starch <=> Maltose + Dextrin. Starch <=> Dextrin + Maltose (R02112, EC 3.2.1.1, 3.2.1.133). Catalysed by alpha-amylase: D7D53_05315; cyclomaltodextrinase / maltogenic alpha-amylase / neopullulanase: D7D53_04290.
* Maltodextrin <=> Maltose. Maltodextrin + H2O <=> Maltose (R11262, EC 3.2.1.1, 3.2.1.133). Catalysed by alpha-amylase: D7D53_05315; cyclomaltodextrinase / maltogenic alpha-amylase / neopullulanase: D7D53_04290.
* L-Homoserine <=> O-Succinyl-L-homoserine. Succinyl-CoA + L-Homoserine <=> CoA + O-Succinyl-L-homoserine (R01777, EC 2.3.1.46). Catalysed by homoserine O-succinyltransferase/O-acetyltransferase: D7D53_01520.
* O-Succinyl-L-homoserine <=> Succinate + L-Cystathionine. O-Succinyl-L-homoserine + L-Cysteine <=> L-Cystathionine + Succinate (R03260, EC 2.5.1.48). Catalysed by cystathionine gamma-synthase: D7D53_05715.
* L-Threonine <=> 2-Oxobutanoate. L-Threonine <=> 2-Oxobutanoate + Ammonia (R00996, EC 4.3.1.19). Catalysed by threonine dehydratase: ilvA.
* Fe-coproporphyrin III <=> Coproporphyrin III. Fe-coproporphyrin III + 2 H+ <=> Coproporphyrin III + Fe2+ (R11329, EC 4.99.1.9). Catalysed by protoporphyrin/coproporphyrin ferrochelatase: hemH.
* Aminofructose 6-phosphate <=> Iminoerythrose 4-phosphate. Aminofructose 6-phosphate + D-Ribose 5-phosphate <=> Iminoerythrose 4-phosphate + Sedoheptulose 7-phosphate (R06590, EC 2.2.1.1). Catalysed by transketolase: tkt, D7D53_08480, D7D53_08485.
* AMP <=> ADP. ATP + AMP <=> 2 ADP (R00127, EC 2.7.4.3). Catalysed by adenylate kinase: D7D53_00050.
* IMP <=> 1-(5'-Phosphoribosyl)-5-formamido-4-imidazolecarboxamide. IMP + H2O <=> 1-(5'-Phosphoribosyl)-5-formamido-4-imidazolecarboxamide (R01127, EC 3.5.4.10). Catalysed by phosphoribosylaminoimidazolecarboxamide formyltransferase / IMP cyclohydrolase: purH (D7D53_08805).
* IMP <=> Xanthosine 5'-phosphate. IMP + NAD+ + H2O <=> Xanthosine 5'-phosphate + NADH + H+ (R01130, EC 1.1.1.205). Catalysed by IMP dehydrogenase: guaB (D7D53_09150).
* Xanthosine 5'-phosphate <=> Xanthine. Xanthosine 5'-phosphate + Diphosphate <=> Xanthine + 5-Phospho-alpha-D-ribose 1-diphosphate (R02142, EC 2.4.2.22, 2.4.2.8). Catalysed by hypoxanthine phosphoribosyltransferase: hpt (D7D53_09025); xanthine phosphoribosyltransferase: D7D53_06580.
* Xanthosine <=> Xanthine. Xanthosine + Orthophosphate <=> Xanthine + alpha-D-Ribose 1-phosphate (R02297, EC 2.4.2.1). Catalysed by purine-nucleoside phosphorylase: D7D53_03290; purine-nucleoside phosphorylase: deoD (D7D53_03300).
* L-Asparagine <=> L-Aspartate. ATP + L-Aspartate + Ammonia <=> AMP + Diphosphate + L-Asparagine (R00483, EC 6.3.1.1). Catalysed by aspartate--ammonia ligase: D7D53_07590.
* L-Asparagine <=> L-Aspartate. L-Asparagine + H2O <=> L-Aspartate + Ammonia (R00485, EC 3.5.1.1). Catalysed by L-asparaginase: D7D53_07780.
* (S)-Lactate <=> Pyruvate. (S)-Lactate + NAD+ <=> Pyruvate + NADH + H+ (R00703, EC 1.1.1.27). Catalysed by L-lactate dehydrogenase: D7D53_04800.
* Ethanol <=> Acetaldehyde. Ethanol + NAD+ <=> Acetaldehyde + NADH + H+ (R00754, EC 1.1.1.1). Catalysed by acetaldehyde dehydrogenase / alcohol dehydrogenase: D7D53_08255; alcohol dehydrogenase, propanol-preferring: adhP (D7D53_07830).
* 5-Phosphoribosylamine <=> 5-Phospho-alpha-D-ribose 1-diphosphate. 5-Phosphoribosylamine + Diphosphate + L-Glutamate <=> L-Glutamine + 5-Phospho-alpha-D-ribose 1-diphosphate + H2O (R01072, EC 2.4.2.14). Catalysed by amidophosphoribosyltransferase: D7D53_08825.
* L-Leucine <=> 4-Methyl-2-oxopentanoate. L-Leucine + 2-Oxoglutarate <=> 4-Methyl-2-oxopentanoate + L-Glutamate (R01090, EC 2.6.1.42). Catalysed by branched-chain amino acid aminotransferase: D7D53_02865.
* alpha-D-Glucose <=> beta-D-Glucose (R01602, EC 5.1.3.3). Catalysed by aldose 1-epimerase: D7D53_08725.
* beta-D-Glucose <=> beta-D-Glucose 6-phosphate. ATP + beta-D-Glucose <=> ADP + beta-D-Glucose 6-phosphate (R01600, EC 2.7.1.2). Catalysed by glucokinase: D7D53_05565.
* Apo-[acyl-carrier protein] <=> Acyl-carrier protein. CoA + Apo-[acyl-carrier protein] <=> Adenosine 3',5'-bisphosphate + Acyl-carrier protein (R01625, EC 2.7.8.7). Catalysed by holo-[acyl-carrier protein] synthase: D7D53_06245.
* alpha-D-Glucose <=> alpha-D-Glucose 6-phosphate. ATP + alpha-D-Glucose <=> ADP + alpha-D-Glucose 6-phosphate (R01786, EC 2.7.1.2). Catalysed by glucokinase: D7D53_05565.
* N6-Acetyl-LL-2,6-diaminoheptanedioate <=> LL-2,6-Diaminoheptanedioate. N6-Acetyl-LL-2,6-diaminoheptanedioate + H2O <=> Acetate + LL-2,6-Diaminoheptanedioate (R02733, EC 3.5.1.47). Catalysed by N-acetyldiaminopimelate deacetylase: D7D53_08115.
* 5-Phosphoribosylamine <=> 5'-Phosphoribosylglycinamide. ATP + 5-Phosphoribosylamine + Glycine <=> ADP + Orthophosphate + 5'-Phosphoribosylglycinamide (R04144, EC 6.3.4.13). Catalysed by phosphoribosylamine---glycine ligase: purD (D7D53_08800).
* 5'-Phosphoribosylglycinamide <=> 5'-Phosphoribosyl-N-formylglycinamide. 10-Formyltetrahydrofolate + 5'-Phosphoribosylglycinamide <=> Tetrahydrofolate + 5'-Phosphoribosyl-N-formylglycinamide (R04325, EC 2.1.2.2). Catalysed by phosphoribosylglycinamide formyltransferase 1: purN (D7D53_08815).
* 5'-Phosphoribosyl-N-formylglycinamide <=> 2-(Formamido)-N1-(5'-phosphoribosyl)acetamidine. ATP + 5'-Phosphoribosyl-N-formylglycinamide + L-Glutamine + H2O <=> ADP + Orthophosphate + 2-(Formamido)-N1-(5'-phosphoribosyl)acetamidine + L-Glutamate (R04463, EC 6.3.5.3). Catalysed by phosphoribosylformylglycinamidine synthase: D7D53_08830.
* 2-(Formamido)-N1-(5'-phosphoribosyl)acetamidine <=> Aminoimidazole ribotide. ATP + 2-(Formamido)-N1-(5'-phosphoribosyl)acetamidine <=> ADP + Orthophosphate + Aminoimidazole ribotide (R04208, EC 6.3.3.1). Catalysed by phosphoribosylformylglycinamidine cyclo-ligase: D7D53_08820.
* Aminoimidazole ribotide <=> 5-Carboxyamino-1-(5-phospho-D-ribosyl)imidazole. ATP + Aminoimidazole ribotide + HCO3- <=> ADP + Orthophosphate + 5-Carboxyamino-1-(5-phospho-D-ribosyl)imidazole (R07404, EC 6.3.4.18). Catalysed by 5-(carboxyamino)imidazole ribonucleotide synthase: purK (D7D53_08790).
* 5-Carboxyamino-1-(5-phospho-D-ribosyl)imidazole <=> 1-(5-Phospho-D-ribosyl)-5-amino-4-imidazolecarboxylate (R07405, EC 5.4.99.18). Catalysed by 5-(carboxyamino)imidazole ribonucleotide mutase: purE (D7D53_08795).
* 1-(5-Phospho-D-ribosyl)-5-amino-4-imidazolecarboxylate <=> 1-(5'-Phosphoribosyl)-5-amino-4-(N-succinocarboxamide)-imidazole. ATP + 1-(5-Phospho-D-ribosyl)-5-amino-4-imidazolecarboxylate + L-Aspartate <=> ADP + Orthophosphate + 1-(5'-Phosphoribosyl)-5-amino-4-(N-succinocarboxamide)-imidazole (R04591, EC 6.3.2.6). Catalysed by phosphoribosylaminoimidazole-succinocarboxamide synthase: D7D53_08840.
* 1-(5'-Phosphoribosyl)-5-amino-4-(N-succinocarboxamide)-imidazole <=> 1-(5'-Phosphoribosyl)-5-amino-4-imidazolecarboxamide. 1-(5'-Phosphoribosyl)-5-amino-4-(N-succinocarboxamide)-imidazole <=> Fumarate + 1-(5'-Phosphoribosyl)-5-amino-4-imidazolecarboxamide (R04559, EC 4.3.2.2). Catalysed by adenylosuccinate lyase: purB (D7D53_08770).
* 1-(5'-Phosphoribosyl)-5-amino-4-imidazolecarboxamide <=> 1-(5'-Phosphoribosyl)-5-formamido-4-imidazolecarboxamide. 10-Formyltetrahydrofolate + 1-(5'-Phosphoribosyl)-5-amino-4-imidazolecarboxamide <=> Tetrahydrofolate + 1-(5'-Phosphoribosyl)-5-formamido-4-imidazolecarboxamide (R04560, EC 2.1.2.3). Catalysed by phosphoribosylaminoimidazolecarboxamide formyltransferase / IMP cyclohydrolase: purH.
* N6-Acetyl-LL-2,6-diaminoheptanedioate <=> N-Acetyl-L-2-amino-6-oxopimelate. N6-Acetyl-LL-2,6-diaminoheptanedioate + 2-Oxoglutarate <=> N-Acetyl-L-2-amino-6-oxopimelate + L-Glutamate (R04467, EC 2.6.1.-). Catalysed by aminotransferase: D7D53_08905.
* UDP-glucose <=> D-Glucose 1-phosphate. UTP + D-Glucose 1-phosphate <=> Diphosphate + UDP-glucose (R00289, EC 2.7.7.9). Catalysed by UTP--glucose-1-phosphate uridylyltransferase: galU (D7D53_08080).
* D-Fructose <=> D-Fructose 6-phosphate. ATP + D-Fructose <=> ADP + D-Fructose 6-phosphate (R00760, EC 2.7.1.4). Catalysed by fructokinase: D7D53_01100.
* Sucrose <=> D-Fructose. Sucrose + H2O <=> D-Fructose + D-Glucose (R00801, EC 3.2.1.26). Catalysed by beta-fructofuranosidase: D7D53_01080.
* Enzyme N6-(dihydrolipoyl)lysine + NAD+ <=> Enzyme N6-(lipoyl)lysine + NADH + H+ (R07618, EC 1.8.1.4). Catalysed by dihydrolipoyl dehydrogenase: lpdA.
* Sinigrin-6-phosphate + H2O <=> Allyl isothiocyanate + Sulfate + D-Glucose 6-phosphate (R13792, EC 3.2.1.86). Catalysed by 6-phospho-beta-glucosidase: D7D53_00150, D7D53_01930.

Other genes on the map:
* plsX (D7D53_08895): phosphate acyltransferase PlsX [K03621; EC 2.3.1.274]
* aguB (D7D53_04255): N-carbamoylputrescine amidase [K12251; EC 3.5.1.53]
* D7D53_03210: endo-beta-N-acetylglucosaminidase [K23989; EC 3.2.1.96]

Modules complete in this genome:
* Valine/isoleucine biosynthesis, pyruvate => valine / 2-oxobutanoate => isoleucine (M00019)
* Cysteine biosynthesis, serine => cysteine (M00021)
* Tryptophan biosynthesis, chorismate => tryptophan (M00023)
* C10-C20 isoprenoid biosynthesis, bacteria (M00364)
* Threonine biosynthesis, aspartate => homoserine => threonine (M00018)
* Leucine biosynthesis, 2-oxoisovalerate => 2-oxoisocaproate (M00432)

Related pathways:
* Glycolysis / Gluconeogenesis; Citrate cycle (TCA cycle); Pentose phosphate pathway; Arginine biosynthesis; Purine metabolism; Alanine, aspartate and glutamate metabolism; Glycine, serine and threonine metabolism; Monobactam biosynthesis; Cysteine and methionine metabolism; Valine, leucine and isoleucine degradation; Valine, leucine and isoleucine biosynthesis; Lysine biosynthesis; Carbapenem biosynthesis; Phenylalanine, tyrosine and tryptophan biosynthesis; Cyanoamino acid metabolism; Starch and sucrose metabolism; Streptomycin biosynthesis; Glycerophospholipid metabolism; Glyoxylate and dicarboxylate metabolism; Butanoate metabolism; Riboflavin metabolism; Pantothenate and CoA biosynthesis; Porphyrin metabolism; Terpenoid backbone biosynthesis
